Pathway: Metabolic pathways - eko (part 1 of 10)
KEGG pathway eko01100
Organism: eko
Projected from a reference pathway through KEGG orthologs, so not all of it need apply to this organism.
Class: Pathway map

## Fatty acid biosynthesis, elongation (module M00083, complete in this genome)
1. Acetyl-[acyl-carrier protein] + Malonyl-[acyl-carrier protein] <=> Acetoacetyl-[acp]. Acetyl-[acyl-carrier protein] + Malonyl-[acyl-carrier protein] <=> Acetoacetyl-[acp] + CO2 + Acyl-carrier protein (R04355, EC 2.3.1.179, 2.3.1.41). Catalysed by 3-oxoacyl-[acyl-carrier-protein] synthase I: EKO11_1442; 3-oxoacyl-[acyl-carrier-protein] synthase II: EKO11_2739.
2. Acetoacetyl-[acp] <=> (3R)-3-Hydroxybutanoyl-[acyl-carrier protein]. (3R)-3-Hydroxybutanoyl-[acyl-carrier protein] + NADP+ <=> Acetoacetyl-[acp] + NADPH + H+ (R04533, EC 1.1.1.100). Catalysed by 3-oxoacyl-[acyl-carrier protein] reductase: EKO11_2741.
3. (3R)-3-Hydroxybutanoyl-[acyl-carrier protein] <=> But-2-enoyl-[acyl-carrier protein]. (3R)-3-Hydroxybutanoyl-[acyl-carrier protein] <=> But-2-enoyl-[acyl-carrier protein] + H2O (R04428, EC 4.2.1.59). Catalysed by 3-hydroxyacyl-[acyl-carrier protein] dehydratase / trans-2-decenoyl-[acyl-carrier protein] isomerase: EKO11_2876; 3-hydroxyacyl-[acyl-carrier-protein] dehydratase: EKO11_3738.
4. But-2-enoyl-[acyl-carrier protein] <=> Butyryl-[acp]. Butyryl-[acp] + NAD+ <=> But-2-enoyl-[acyl-carrier protein] + NADH + H+ (R04429, EC 1.3.1.9). Catalysed by enoyl-[acyl-carrier protein] reductase I: EKO11_2562. Alternatively: Butyryl-[acp] + NADP+ <=> But-2-enoyl-[acyl-carrier protein] + NADPH + H+ (R04430, EC 1.3.1.10). Catalysed by enoyl-[acyl-carrier protein] reductase I: EKO11_2562.
5. Butyryl-[acp] + Malonyl-[acyl-carrier protein] <=> 3-Oxohexanoyl-[acp]. Butyryl-[acp] + Malonyl-[acyl-carrier protein] <=> 3-Oxohexanoyl-[acp] + CO2 + Acyl-carrier protein (R04952, EC 2.3.1.179, 2.3.1.41). Catalysed by 3-oxoacyl-[acyl-carrier-protein] synthase I: EKO11_1442; 3-oxoacyl-[acyl-carrier-protein] synthase II: EKO11_2739.
6. 3-Oxohexanoyl-[acp] <=> (3R)-3-Hydroxyhexanoyl-[acyl-carrier protein]. (3R)-3-Hydroxyhexanoyl-[acyl-carrier protein] + NADP+ <=> 3-Oxohexanoyl-[acp] + NADPH + H+ (R04953, EC 1.1.1.100). Catalysed by 3-oxoacyl-[acyl-carrier protein] reductase: EKO11_2741.
7. (3R)-3-Hydroxyhexanoyl-[acyl-carrier protein] <=> trans-Hex-2-enoyl-[acp]. (3R)-3-Hydroxyhexanoyl-[acyl-carrier protein] <=> trans-Hex-2-enoyl-[acp] + H2O (R04954, EC 4.2.1.59). Catalysed by 3-hydroxyacyl-[acyl-carrier protein] dehydratase / trans-2-decenoyl-[acyl-carrier protein] isomerase: EKO11_2876; 3-hydroxyacyl-[acyl-carrier-protein] dehydratase: EKO11_3738.
8. trans-Hex-2-enoyl-[acp] <=> Hexanoyl-[acp]. Hexanoyl-[acp] + NAD+ <=> trans-Hex-2-enoyl-[acp] + NADH + H+ (R04955, EC 1.3.1.9). Catalysed by enoyl-[acyl-carrier protein] reductase I: EKO11_2562. Alternatively: Hexanoyl-[acp] + NADP+ <=> trans-Hex-2-enoyl-[acp] + NADPH + H+ (R04956, EC 1.3.1.10). Catalysed by enoyl-[acyl-carrier protein] reductase I: EKO11_2562.
9. Hexanoyl-[acp] + Malonyl-[acyl-carrier protein] <=> 3-Oxooctanoyl-[acp]. Hexanoyl-[acp] + Malonyl-[acyl-carrier protein] <=> 3-Oxooctanoyl-[acp] + CO2 + Acyl-carrier protein (R04957, EC 2.3.1.179, 2.3.1.41). Catalysed by 3-oxoacyl-[acyl-carrier-protein] synthase I: EKO11_1442; 3-oxoacyl-[acyl-carrier-protein] synthase II: EKO11_2739.
10. 3-Oxooctanoyl-[acp] <=> (3R)-3-Hydroxyoctanoyl-[acyl-carrier protein]. (3R)-3-Hydroxyoctanoyl-[acyl-carrier protein] + NADP+ <=> 3-Oxooctanoyl-[acp] + NADPH + H+ (R04536, EC 1.1.1.100). Catalysed by 3-oxoacyl-[acyl-carrier protein] reductase: EKO11_2741.
11. (3R)-3-Hydroxyoctanoyl-[acyl-carrier protein] <=> trans-Oct-2-enoyl-[acp]. (3R)-3-Hydroxyoctanoyl-[acyl-carrier protein] <=> trans-Oct-2-enoyl-[acp] + H2O (R04537, EC 4.2.1.59). Catalysed by 3-hydroxyacyl-[acyl-carrier protein] dehydratase / trans-2-decenoyl-[acyl-carrier protein] isomerase: EKO11_2876; 3-hydroxyacyl-[acyl-carrier-protein] dehydratase: EKO11_3738.
12. trans-Oct-2-enoyl-[acp] <=> Octanoyl-[acp]. Octanoyl-[acp] + NAD+ <=> trans-Oct-2-enoyl-[acp] + NADH + H+ (R04958, EC 1.3.1.9). Catalysed by enoyl-[acyl-carrier protein] reductase I: EKO11_2562. Alternatively: Octanoyl-[acp] + NADP+ <=> trans-Oct-2-enoyl-[acp] + NADPH + H+ (R04959, EC 1.3.1.10). Catalysed by enoyl-[acyl-carrier protein] reductase I: EKO11_2562.
13. Octanoyl-[acp] + Malonyl-[acyl-carrier protein] <=> 3-Oxodecanoyl-[acp]. Octanoyl-[acp] + Malonyl-[acyl-carrier protein] <=> 3-Oxodecanoyl-[acp] + CO2 + Acyl-carrier protein (R04960, EC 2.3.1.179, 2.3.1.41). Catalysed by 3-oxoacyl-[acyl-carrier-protein] synthase I: EKO11_1442; 3-oxoacyl-[acyl-carrier-protein] synthase II: EKO11_2739.
14. 3-Oxodecanoyl-[acp] <=> (3R)-3-Hydroxydecanoyl-[acyl-carrier protein]. (3R)-3-Hydroxydecanoyl-[acyl-carrier protein] + NADP+ <=> 3-Oxodecanoyl-[acp] + NADPH (R04534, EC 1.1.1.100). Catalysed by 3-oxoacyl-[acyl-carrier protein] reductase: EKO11_2741.
15. (3R)-3-Hydroxydecanoyl-[acyl-carrier protein] <=> trans-Dec-2-enoyl-[acp]. (3R)-3-Hydroxydecanoyl-[acyl-carrier protein] <=> trans-Dec-2-enoyl-[acp] + H2O (R04535, EC 4.2.1.59). Catalysed by 3-hydroxyacyl-[acyl-carrier protein] dehydratase / trans-2-decenoyl-[acyl-carrier protein] isomerase: EKO11_2876; 3-hydroxyacyl-[acyl-carrier-protein] dehydratase: EKO11_3738.
16. trans-Dec-2-enoyl-[acp] <=> Decanoyl-[acp]. Decanoyl-[acp] + NAD+ <=> trans-Dec-2-enoyl-[acp] + NADH + H+ (R04961, EC 1.3.1.9). Catalysed by enoyl-[acyl-carrier protein] reductase I: EKO11_2562. Alternatively: Decanoyl-[acp] + NADP+ <=> trans-Dec-2-enoyl-[acp] + NADPH + H+ (R04962, EC 1.3.1.10). Catalysed by enoyl-[acyl-carrier protein] reductase I: EKO11_2562.
17. Decanoyl-[acp] + Malonyl-[acyl-carrier protein] <=> 3-Oxododecanoyl-[acp]. Decanoyl-[acp] + Malonyl-[acyl-carrier protein] <=> 3-Oxododecanoyl-[acp] + CO2 + Acyl-carrier protein (R04963, EC 2.3.1.179, 2.3.1.41). Catalysed by 3-oxoacyl-[acyl-carrier-protein] synthase I: EKO11_1442; 3-oxoacyl-[acyl-carrier-protein] synthase II: EKO11_2739.
18. 3-Oxododecanoyl-[acp] <=> (3R)-3-Hydroxydodecanoyl-[acyl-carrier protein]. (3R)-3-Hydroxydodecanoyl-[acyl-carrier protein] + NADP+ <=> 3-Oxododecanoyl-[acp] + NADPH + H+ (R04964, EC 1.1.1.100). Catalysed by 3-oxoacyl-[acyl-carrier protein] reductase: EKO11_2741.
19. (3R)-3-Hydroxydodecanoyl-[acyl-carrier protein] <=> trans-Dodec-2-enoyl-[acp]. (3R)-3-Hydroxydodecanoyl-[acyl-carrier protein] <=> trans-Dodec-2-enoyl-[acp] + H2O (R04965, EC 4.2.1.59). Catalysed by 3-hydroxyacyl-[acyl-carrier protein] dehydratase / trans-2-decenoyl-[acyl-carrier protein] isomerase: EKO11_2876; 3-hydroxyacyl-[acyl-carrier-protein] dehydratase: EKO11_3738.
20. trans-Dodec-2-enoyl-[acp] <=> Dodecanoyl-[acyl-carrier protein]. Dodecanoyl-[acyl-carrier protein] + NAD+ <=> trans-Dodec-2-enoyl-[acp] + NADH + H+ (R04724, EC 1.3.1.9). Catalysed by enoyl-[acyl-carrier protein] reductase I: EKO11_2562. Alternatively: Dodecanoyl-[acyl-carrier protein] + NADP+ <=> trans-Dodec-2-enoyl-[acp] + NADPH + H+ (R04725, EC 1.3.1.10). Catalysed by enoyl-[acyl-carrier protein] reductase I: EKO11_2562.
21. Dodecanoyl-[acyl-carrier protein] + Malonyl-[acyl-carrier protein] <=> 3-Oxotetradecanoyl-[acp]. Dodecanoyl-[acyl-carrier protein] + Malonyl-[acyl-carrier protein] <=> 3-Oxotetradecanoyl-[acp] + CO2 + Acyl-carrier protein (R04726, EC 2.3.1.179, 2.3.1.41). Catalysed by 3-oxoacyl-[acyl-carrier-protein] synthase I: EKO11_1442; 3-oxoacyl-[acyl-carrier-protein] synthase II: EKO11_2739.
22. 3-Oxotetradecanoyl-[acp] <=> (3R)-3-Hydroxytetradecanoyl-[acyl-carrier protein]. (3R)-3-Hydroxytetradecanoyl-[acyl-carrier protein] + NADP+ <=> 3-Oxotetradecanoyl-[acp] + NADPH + H+ (R04566, EC 1.1.1.100). Catalysed by 3-oxoacyl-[acyl-carrier protein] reductase: EKO11_2741.
23. (3R)-3-Hydroxytetradecanoyl-[acyl-carrier protein] <=> trans-Tetradec-2-enoyl-[acp]. (3R)-3-Hydroxytetradecanoyl-[acyl-carrier protein] <=> trans-Tetradec-2-enoyl-[acp] + H2O (R04568, EC 4.2.1.59). Catalysed by 3-hydroxyacyl-[acyl-carrier protein] dehydratase / trans-2-decenoyl-[acyl-carrier protein] isomerase: EKO11_2876; 3-hydroxyacyl-[acyl-carrier-protein] dehydratase: EKO11_3738.
24. trans-Tetradec-2-enoyl-[acp] <=> Tetradecanoyl-[acp]. Tetradecanoyl-[acp] + NAD+ <=> trans-Tetradec-2-enoyl-[acp] + NADH + H+ (R04966, EC 1.3.1.9). Catalysed by enoyl-[acyl-carrier protein] reductase I: EKO11_2562. Alternatively: Tetradecanoyl-[acp] + NADP+ <=> trans-Tetradec-2-enoyl-[acp] + NADPH + H+ (R04967, EC 1.3.1.10). Catalysed by enoyl-[acyl-carrier protein] reductase I: EKO11_2562.
25. Tetradecanoyl-[acp] + Malonyl-[acyl-carrier protein] <=> 3-Oxohexadecanoyl-[acp]. Tetradecanoyl-[acp] + Malonyl-[acyl-carrier protein] <=> 3-Oxohexadecanoyl-[acp] + CO2 + Acyl-carrier protein (R04968, EC 2.3.1.179, 2.3.1.41). Catalysed by 3-oxoacyl-[acyl-carrier-protein] synthase I: EKO11_1442; 3-oxoacyl-[acyl-carrier-protein] synthase II: EKO11_2739.
26. 3-Oxohexadecanoyl-[acp] <=> (3R)-3-Hydroxypalmitoyl-[acyl-carrier protein]. (3R)-3-Hydroxypalmitoyl-[acyl-carrier protein] + NADP+ <=> 3-Oxohexadecanoyl-[acp] + NADPH + H+ (R04543, EC 1.1.1.100). Catalysed by 3-oxoacyl-[acyl-carrier protein] reductase: EKO11_2741.
27. (3R)-3-Hydroxypalmitoyl-[acyl-carrier protein] <=> trans-Hexadec-2-enoyl-[acp]. (3R)-3-Hydroxypalmitoyl-[acyl-carrier protein] <=> trans-Hexadec-2-enoyl-[acp] + H2O (R04544, EC 4.2.1.59). Catalysed by 3-hydroxyacyl-[acyl-carrier protein] dehydratase / trans-2-decenoyl-[acyl-carrier protein] isomerase: EKO11_2876; 3-hydroxyacyl-[acyl-carrier-protein] dehydratase: EKO11_3738.
28. trans-Hexadec-2-enoyl-[acp] <=> Hexadecanoyl-[acp]. Hexadecanoyl-[acp] + NAD+ <=> trans-Hexadec-2-enoyl-[acp] + NADH + H+ (R04969, EC 1.3.1.9). Catalysed by enoyl-[acyl-carrier protein] reductase I: EKO11_2562. Alternatively: Hexadecanoyl-[acp] + NADP+ <=> trans-Hexadec-2-enoyl-[acp] + NADPH + H+ (R04970, EC 1.3.1.10). Catalysed by enoyl-[acyl-carrier protein] reductase I: EKO11_2562.

## beta-Oxidation (module M00087, complete in this genome)
1. Palmitoyl-CoA <=> trans-Hexadec-2-enoyl-CoA. Palmitoyl-CoA + FAD <=> trans-Hexadec-2-enoyl-CoA + FADH2 (R01279, EC 1.3.99.-). Catalysed by acyl-CoA dehydrogenase: EKO11_3680.
2. trans-Hexadec-2-enoyl-CoA <=> (S)-3-Hydroxyhexadecanoyl-CoA. (S)-3-Hydroxyhexadecanoyl-CoA <=> trans-Hexadec-2-enoyl-CoA + H2O (R04738, EC 4.2.1.17). Catalysed by enoyl-CoA hydratase: EKO11_2420; 3-hydroxyacyl-CoA dehydrogenase / enoyl-CoA hydratase / 3-hydroxybutyryl-CoA epimerase: EKO11_1425; 3-hydroxyacyl-CoA dehydrogenase / enoyl-CoA hydratase / 3-hydroxybutyryl-CoA epimerase / enoyl-CoA isomerase: EKO11_4513.
3. (S)-3-Hydroxyhexadecanoyl-CoA <=> 3-Oxopalmitoyl-CoA. (S)-3-Hydroxyhexadecanoyl-CoA + NAD+ <=> 3-Oxopalmitoyl-CoA + NADH + H+ (R04737, EC 1.1.1.35). Catalysed by 3-hydroxyacyl-CoA dehydrogenase / enoyl-CoA hydratase / 3-hydroxybutyryl-CoA epimerase: EKO11_1425; 3-hydroxyacyl-CoA dehydrogenase / enoyl-CoA hydratase / 3-hydroxybutyryl-CoA epimerase / enoyl-CoA isomerase: EKO11_4513.
4. 3-Oxopalmitoyl-CoA <=> Tetradecanoyl-CoA + Acetyl-CoA. Tetradecanoyl-CoA + Acetyl-CoA <=> CoA + 3-Oxopalmitoyl-CoA (R03991, EC 2.3.1.16). Catalysed by acetyl-CoA acyltransferase: EKO11_1424, EKO11_4514.
5. Tetradecanoyl-CoA <=> trans-Tetradec-2-enoyl-CoA. Tetradecanoyl-CoA + FAD <=> trans-Tetradec-2-enoyl-CoA + FADH2 (R03990, EC 1.3.99.-). Catalysed by acyl-CoA dehydrogenase: EKO11_3680.
6. trans-Tetradec-2-enoyl-CoA <=> (S)-3-Hydroxytetradecanoyl-CoA. (S)-3-Hydroxytetradecanoyl-CoA <=> trans-Tetradec-2-enoyl-CoA + H2O (R04740, EC 4.2.1.17). Catalysed by enoyl-CoA hydratase: EKO11_2420; 3-hydroxyacyl-CoA dehydrogenase / enoyl-CoA hydratase / 3-hydroxybutyryl-CoA epimerase: EKO11_1425; 3-hydroxyacyl-CoA dehydrogenase / enoyl-CoA hydratase / 3-hydroxybutyryl-CoA epimerase / enoyl-CoA isomerase: EKO11_4513.
7. (S)-3-Hydroxytetradecanoyl-CoA <=> 3-Oxotetradecanoyl-CoA. (S)-3-Hydroxytetradecanoyl-CoA + NAD+ <=> 3-Oxotetradecanoyl-CoA + NADH (R04739, EC 1.1.1.35). Catalysed by 3-hydroxyacyl-CoA dehydrogenase / enoyl-CoA hydratase / 3-hydroxybutyryl-CoA epimerase: EKO11_1425; 3-hydroxyacyl-CoA dehydrogenase / enoyl-CoA hydratase / 3-hydroxybutyryl-CoA epimerase / enoyl-CoA isomerase: EKO11_4513.
8. 3-Oxotetradecanoyl-CoA <=> Lauroyl-CoA + Acetyl-CoA. Lauroyl-CoA + Acetyl-CoA <=> CoA + 3-Oxotetradecanoyl-CoA (R03858, EC 2.3.1.16). Catalysed by acetyl-CoA acyltransferase: EKO11_1424, EKO11_4514.
9. Lauroyl-CoA <=> 2-trans-Dodecenoyl-CoA. Lauroyl-CoA + FAD <=> 2-trans-Dodecenoyl-CoA + FADH2 (R03857, EC 1.3.99.-). Catalysed by acyl-CoA dehydrogenase: EKO11_3680.
10. 2-trans-Dodecenoyl-CoA <=> (S)-3-Hydroxydodecanoyl-CoA. (S)-3-Hydroxydodecanoyl-CoA <=> 2-trans-Dodecenoyl-CoA + H2O (R04170, EC 4.2.1.17). Catalysed by enoyl-CoA hydratase: EKO11_2420; 3-hydroxyacyl-CoA dehydrogenase / enoyl-CoA hydratase / 3-hydroxybutyryl-CoA epimerase: EKO11_1425; 3-hydroxyacyl-CoA dehydrogenase / enoyl-CoA hydratase / 3-hydroxybutyryl-CoA epimerase / enoyl-CoA isomerase: EKO11_4513.
11. (S)-3-Hydroxydodecanoyl-CoA <=> 3-Oxododecanoyl-CoA. (S)-3-Hydroxydodecanoyl-CoA + NAD+ <=> 3-Oxododecanoyl-CoA + NADH + H+ (R04741, EC 1.1.1.35). Catalysed by 3-hydroxyacyl-CoA dehydrogenase / enoyl-CoA hydratase / 3-hydroxybutyryl-CoA epimerase: EKO11_1425; 3-hydroxyacyl-CoA dehydrogenase / enoyl-CoA hydratase / 3-hydroxybutyryl-CoA epimerase / enoyl-CoA isomerase: EKO11_4513.
12. 3-Oxododecanoyl-CoA <=> Decanoyl-CoA + Acetyl-CoA. Decanoyl-CoA + Acetyl-CoA <=> CoA + 3-Oxododecanoyl-CoA (R04742, EC 2.3.1.16). Catalysed by acetyl-CoA acyltransferase: EKO11_1424, EKO11_4514.
13. Decanoyl-CoA <=> trans-Dec-2-enoyl-CoA. Decanoyl-CoA + FAD <=> trans-Dec-2-enoyl-CoA + FADH2 (R04754, EC 1.3.99.-). Catalysed by acyl-CoA dehydrogenase: EKO11_3680.
14. trans-Dec-2-enoyl-CoA <=> (S)-Hydroxydecanoyl-CoA. (S)-Hydroxydecanoyl-CoA <=> trans-Dec-2-enoyl-CoA + H2O (R04744, EC 4.2.1.17). Catalysed by enoyl-CoA hydratase: EKO11_2420; 3-hydroxyacyl-CoA dehydrogenase / enoyl-CoA hydratase / 3-hydroxybutyryl-CoA epimerase: EKO11_1425; 3-hydroxyacyl-CoA dehydrogenase / enoyl-CoA hydratase / 3-hydroxybutyryl-CoA epimerase / enoyl-CoA isomerase: EKO11_4513.
15. (S)-Hydroxydecanoyl-CoA <=> 3-Oxodecanoyl-CoA. Reaction R04743. No gene is listed for this step.
16. 3-Oxodecanoyl-CoA <=> Octanoyl-CoA + Acetyl-CoA. Octanoyl-CoA + Acetyl-CoA <=> CoA + 3-Oxodecanoyl-CoA (R03778, EC 2.3.1.16). Catalysed by acetyl-CoA acyltransferase: EKO11_1424, EKO11_4514.
17. Octanoyl-CoA <=> trans-Oct-2-enoyl-CoA. Octanoyl-CoA + FAD <=> trans-Oct-2-enoyl-CoA + FADH2 (R03777, EC 1.3.99.-). Catalysed by acyl-CoA dehydrogenase: EKO11_3680.
18. trans-Oct-2-enoyl-CoA <=> (S)-3-Hydroxyoctanoyl-CoA. (S)-3-Hydroxyoctanoyl-CoA <=> trans-Oct-2-enoyl-CoA + H2O (R04746, EC 4.2.1.17). Catalysed by enoyl-CoA hydratase: EKO11_2420; 3-hydroxyacyl-CoA dehydrogenase / enoyl-CoA hydratase / 3-hydroxybutyryl-CoA epimerase: EKO11_1425; 3-hydroxyacyl-CoA dehydrogenase / enoyl-CoA hydratase / 3-hydroxybutyryl-CoA epimerase / enoyl-CoA isomerase: EKO11_4513.
19. (S)-3-Hydroxyoctanoyl-CoA <=> 3-Oxooctanoyl-CoA. (S)-3-Hydroxyoctanoyl-CoA + NAD+ <=> 3-Oxooctanoyl-CoA + NADH + H+ (R04745, EC 1.1.1.35). Catalysed by 3-hydroxyacyl-CoA dehydrogenase / enoyl-CoA hydratase / 3-hydroxybutyryl-CoA epimerase: EKO11_1425; 3-hydroxyacyl-CoA dehydrogenase / enoyl-CoA hydratase / 3-hydroxybutyryl-CoA epimerase / enoyl-CoA isomerase: EKO11_4513.
20. 3-Oxooctanoyl-CoA <=> Hexanoyl-CoA + Acetyl-CoA. Hexanoyl-CoA + Acetyl-CoA <=> CoA + 3-Oxooctanoyl-CoA (R04747, EC 2.3.1.16). Catalysed by acetyl-CoA acyltransferase: EKO11_1424, EKO11_4514.
21. Hexanoyl-CoA <=> trans-Hex-2-enoyl-CoA. Hexanoyl-CoA + FAD <=> trans-Hex-2-enoyl-CoA + FADH2 (R04751, EC 1.3.99.-). Catalysed by acyl-CoA dehydrogenase: EKO11_3680.
22. trans-Hex-2-enoyl-CoA <=> (S)-Hydroxyhexanoyl-CoA. (S)-Hydroxyhexanoyl-CoA <=> trans-Hex-2-enoyl-CoA + H2O (R04749, EC 4.2.1.17). Catalysed by enoyl-CoA hydratase: EKO11_2420; 3-hydroxyacyl-CoA dehydrogenase / enoyl-CoA hydratase / 3-hydroxybutyryl-CoA epimerase: EKO11_1425; 3-hydroxyacyl-CoA dehydrogenase / enoyl-CoA hydratase / 3-hydroxybutyryl-CoA epimerase / enoyl-CoA isomerase: EKO11_4513.
23. (S)-Hydroxyhexanoyl-CoA <=> 3-Oxohexanoyl-CoA. (S)-Hydroxyhexanoyl-CoA + NAD+ <=> 3-Oxohexanoyl-CoA + NADH + H+ (R04748, EC 1.1.1.35). Catalysed by 3-hydroxyacyl-CoA dehydrogenase / enoyl-CoA hydratase / 3-hydroxybutyryl-CoA epimerase: EKO11_1425; 3-hydroxyacyl-CoA dehydrogenase / enoyl-CoA hydratase / 3-hydroxybutyryl-CoA epimerase / enoyl-CoA isomerase: EKO11_4513.
24. 3-Oxohexanoyl-CoA <=> Butanoyl-CoA + Acetyl-CoA. Acetyl-CoA + Butanoyl-CoA <=> CoA + 3-Oxohexanoyl-CoA (R01177, EC 2.3.1.16, 2.3.1.9). Catalysed by acetyl-CoA C-acetyltransferase: EKO11_0896; acetyl-CoA acyltransferase: EKO11_1424, EKO11_4514.
25. Butanoyl-CoA <=> Crotonoyl-CoA. Butanoyl-CoA + FAD <=> FADH2 + Crotonoyl-CoA (R01175, EC 1.3.99.-). Catalysed by acyl-CoA dehydrogenase: EKO11_3680.
26. Crotonoyl-CoA <=> (S)-3-Hydroxybutanoyl-CoA. (S)-3-Hydroxybutanoyl-CoA <=> Crotonoyl-CoA + H2O (R03026, EC 4.2.1.17). Catalysed by enoyl-CoA hydratase: EKO11_2420; 3-hydroxyacyl-CoA dehydrogenase / enoyl-CoA hydratase / 3-hydroxybutyryl-CoA epimerase: EKO11_1425; 3-hydroxyacyl-CoA dehydrogenase / enoyl-CoA hydratase / 3-hydroxybutyryl-CoA epimerase / enoyl-CoA isomerase: EKO11_4513.
27. (S)-3-Hydroxybutanoyl-CoA <=> Acetoacetyl-CoA. (S)-3-Hydroxybutanoyl-CoA + NAD+ <=> Acetoacetyl-CoA + NADH + H+ (R01975, EC 1.1.1.35). Catalysed by 3-hydroxyacyl-CoA dehydrogenase / enoyl-CoA hydratase / 3-hydroxybutyryl-CoA epimerase: EKO11_1425; 3-hydroxyacyl-CoA dehydrogenase / enoyl-CoA hydratase / 3-hydroxybutyryl-CoA epimerase / enoyl-CoA isomerase: EKO11_4513.
28. Acetoacetyl-CoA <=> Acetyl-CoA. 2 Acetyl-CoA <=> CoA + Acetoacetyl-CoA (R00238, EC 2.3.1.16, 2.3.1.9). Catalysed by acetyl-CoA C-acetyltransferase: EKO11_0896; acetyl-CoA acyltransferase: EKO11_1424, EKO11_4514.

## Tetrahydrofolate biosynthesis, GTP => THF (module M00126, complete in this genome)
1. GTP <=> Formamidopyrimidine nucleoside triphosphate. GTP + H2O <=> Formamidopyrimidine nucleoside triphosphate (R00428, EC 3.5.4.16). Catalysed by GTP cyclohydrolase IA: EKO11_1601.
2. Formamidopyrimidine nucleoside triphosphate <=> 2,5-Diaminopyrimidine nucleoside triphosphate. Formamidopyrimidine nucleoside triphosphate + H2O <=> 2,5-Diaminopyrimidine nucleoside triphosphate + Formate (R05046, EC 3.5.4.16). Catalysed by GTP cyclohydrolase IA: EKO11_1601.
3. 2,5-Diaminopyrimidine nucleoside triphosphate <=> 2,5-Diamino-6-(5'-triphosphoryl-3',4'-trihydroxy-2'-oxopentyl)-amino-4-oxopyrimidine (R05048, EC 3.5.4.16). Catalysed by GTP cyclohydrolase IA: EKO11_1601.
4. 2,5-Diamino-6-(5'-triphosphoryl-3',4'-trihydroxy-2'-oxopentyl)-amino-4-oxopyrimidine <=> 7,8-Dihydroneopterin 3'-triphosphate. 7,8-Dihydroneopterin 3'-triphosphate + H2O <=> 2,5-Diamino-6-(5'-triphosphoryl-3',4'-trihydroxy-2'-oxopentyl)-amino-4-oxopyrimidine (R04639, EC 3.5.4.16). Catalysed by GTP cyclohydrolase IA: EKO11_1601.
5. 7,8-Dihydroneopterin 3'-triphosphate <=> Dihydroneopterin phosphate. 7,8-Dihydroneopterin 3'-triphosphate + H2O <=> Dihydroneopterin phosphate + Diphosphate (R04638, EC 3.6.1.67). Catalysed by dihydroneopterin triphosphate diphosphatase: EKO11_1903.
6. Dihydroneopterin phosphate <=> 7,8-Dihydroneopterin. Reaction R04621. No gene is listed for this step.
  Alternative to steps 5-6: 7,8-Dihydroneopterin 3'-triphosphate <=> 7,8-Dihydroneopterin. 7,8-Dihydroneopterin 3'-triphosphate + 3 H2O <=> 7,8-Dihydroneopterin + 3 Orthophosphate (R04620, EC 3.1.3.1). Catalysed by alkaline phosphatase: EKO11_3465.
7. 7,8-Dihydroneopterin <=> 6-(Hydroxymethyl)-7,8-dihydropterin. 7,8-Dihydroneopterin <=> Glycolaldehyde + 6-(Hydroxymethyl)-7,8-dihydropterin (R03504, EC 4.1.2.25). Catalysed by 7,8-dihydroneopterin aldolase/epimerase/oxygenase: EKO11_0660.
8. 6-(Hydroxymethyl)-7,8-dihydropterin <=> 6-Hydroxymethyl-7,8-dihydropterin diphosphate. ATP + 6-(Hydroxymethyl)-7,8-dihydropterin <=> AMP + 6-Hydroxymethyl-7,8-dihydropterin diphosphate (R03503, EC 2.7.6.3). Catalysed by 2-amino-4-hydroxy-6-hydroxymethyldihydropteridine diphosphokinase: EKO11_3774.
9. From the product of step 7: 6-(Hydroxymethyl)-7,8-dihydropterin <=> Dihydropteroate. 6-(Hydroxymethyl)-7,8-dihydropterin + 4-Aminobenzoate <=> Dihydropteroate + H2O (R03066, EC 2.5.1.15). Catalysed by dihydropteroate synthase: EKO11_0541.
10. From the product of step 8: 6-Hydroxymethyl-7,8-dihydropterin diphosphate <=> Dihydropteroate. 6-Hydroxymethyl-7,8-dihydropterin diphosphate + 4-Aminobenzoate <=> Diphosphate + Dihydropteroate (R03067, EC 2.5.1.15). Catalysed by dihydropteroate synthase: EKO11_0541.
11. Dihydropteroate <=> Dihydrofolate. ATP + Dihydropteroate + L-Glutamate <=> ADP + Orthophosphate + Dihydrofolate (R02237, EC 6.3.2.12, 6.3.2.17). Catalysed by dihydrofolate synthase / folylpolyglutamate synthase: EKO11_1450.
12. Dihydrofolate <=> Tetrahydrofolate. Tetrahydrofolate + NAD+ <=> Dihydrofolate + NADH + H+ (R00936, EC 1.5.1.3). Catalysed by dihydrofolate reductase: EKO11_3864; dihydromonapterin reductase / dihydrofolate reductase: EKO11_2171. Alternatively: Tetrahydrofolate + NADP+ <=> Dihydrofolate + NADPH + H+ (R00939, EC 1.5.1.3). Catalysed by dihydrofolate reductase: EKO11_3864; dihydromonapterin reductase / dihydrofolate reductase: EKO11_2171.

## Citrate cycle (TCA cycle, Krebs cycle) (module M00009, complete in this genome)
1. Acetyl-CoA + Oxaloacetate <=> Citrate. Citrate + CoA <=> Acetyl-CoA + H2O + Oxaloacetate (R00351, EC 2.3.3.1, 2.3.3.5). Catalysed by citrate synthase: EKO11_3159; 2-methylcitrate synthase: EKO11_3509.
2. Citrate <=> Isocitrate. Citrate <=> cis-Aconitate + H2O (R01325, EC 4.2.1.3). Catalysed by aconitate hydratase: EKO11_2575, EKO11_3115; aconitate hydratase 2 / 2-methylisocitrate dehydratase: EKO11_3798. Then: Isocitrate <=> cis-Aconitate + H2O (R01900, EC 4.2.1.3). Catalysed by aconitate hydratase: EKO11_2575, EKO11_3115; aconitate hydratase 2 / 2-methylisocitrate dehydratase: EKO11_3798. Alternatively: Citrate <=> Isocitrate (R01324, EC 4.2.1.3). Catalysed by aconitate hydratase: EKO11_2575, EKO11_3115; aconitate hydratase 2 / 2-methylisocitrate dehydratase: EKO11_3798.
3. Isocitrate <=> 2-Oxoglutarate. Isocitrate + NADP+ <=> Oxalosuccinate + NADPH + H+ (R01899, EC 1.1.1.42). Catalysed by isocitrate dehydrogenase: EKO11_2698. Then: Oxalosuccinate <=> 2-Oxoglutarate + CO2 (R00268, EC 1.1.1.42). Catalysed by isocitrate dehydrogenase: EKO11_2698. Alternatively: Isocitrate + NADP+ <=> 2-Oxoglutarate + CO2 + NADPH + H+ (R00267, EC 1.1.1.42). Catalysed by isocitrate dehydrogenase: EKO11_2698.
4. 2-Oxoglutarate + Enzyme N6-(lipoyl)lysine => [Dihydrolipoyllysine-residue succinyltransferase] S-succinyldihydrolipoyllysine. 2-Oxoglutarate + Thiamin diphosphate <=> 3-Carboxy-1-hydroxypropyl-ThPP + CO2 (R00621, EC 1.2.4.2). Catalysed by 2-oxoglutarate dehydrogenase E1 component: EKO11_3154. Then: 3-Carboxy-1-hydroxypropyl-ThPP + Enzyme N6-(lipoyl)lysine <=> [Dihydrolipoyllysine-residue succinyltransferase] S-succinyldihydrolipoyllysine + Thiamin diphosphate (R03316, EC 1.2.4.2). Catalysed by 2-oxoglutarate dehydrogenase E1 component: EKO11_3154. Alternatively: 2-Oxoglutarate + Enzyme N6-(lipoyl)lysine <=> [Dihydrolipoyllysine-residue succinyltransferase] S-succinyldihydrolipoyllysine + CO2 (R01700, EC 1.2.4.2). Catalysed by 2-oxoglutarate dehydrogenase E1 component: EKO11_3154.
5. [Dihydrolipoyllysine-residue succinyltransferase] S-succinyldihydrolipoyllysine => Succinyl-CoA + Enzyme N6-(dihydrolipoyl)lysine. Succinyl-CoA + Enzyme N6-(dihydrolipoyl)lysine <=> CoA + [Dihydrolipoyllysine-residue succinyltransferase] S-succinyldihydrolipoyllysine (R02570, EC 2.3.1.61). Catalysed by 2-oxoglutarate dehydrogenase E2 component (dihydrolipoamide succinyltransferase): EKO11_3153.
6. Enzyme N6-(dihydrolipoyl)lysine <=> Enzyme N6-(lipoyl)lysine. Enzyme N6-(dihydrolipoyl)lysine + NAD+ <=> Enzyme N6-(lipoyl)lysine + NADH + H+ (R07618, EC 1.8.1.4). Catalysed by dihydrolipoyl dehydrogenase: EKO11_3800.
7. Succinyl-CoA <=> Succinate. ATP + Succinate + CoA <=> ADP + Orthophosphate + Succinyl-CoA (R00405, EC 6.2.1.5). Catalysed by succinyl-CoA synthetase alpha subunit: EKO11_3151; succinyl-CoA synthetase beta subunit: EKO11_3152.
8. Succinate <=> Fumarate. Quinone + Succinate <=> Hydroquinone + Fumarate (R02164, EC 1.3.5.1). Catalysed by succinate dehydrogenase flavoprotein subunit: EKO11_3156; succinate dehydrogenase iron-sulfur subunit: EKO11_3155; succinate dehydrogenase cytochrome b subunit: EKO11_3158; succinate dehydrogenase membrane anchor subunit: EKO11_3157; succinate dehydrogenase flavoprotein subunit: EKO11_4159; succinate dehydrogenase iron-sulfur subunit: EKO11_4160; succinate dehydrogenase subunit C: EKO11_4161; succinate dehydrogenase subunit D: EKO11_4162.
9. Fumarate <=> (S)-Malate. (S)-Malate <=> Fumarate + H2O (R01082, EC 4.2.1.2). Catalysed by fumarate hydratase D: EKO11_2100; fumarate hydratase, class I: EKO11_2165, EKO11_4197; fumarate hydratase, class II: EKO11_2166; fumarate hydratase E: EKO11_0797.
10. (S)-Malate <=> Oxaloacetate. (S)-Malate + NAD+ <=> Oxaloacetate + NADH + H+ (R00342, EC 1.1.1.37). Catalysed by malate dehydrogenase: EKO11_0488. Alternatively: (S)-Malate + Quinone <=> Oxaloacetate + Hydroquinone (R00361, EC 1.1.5.4). Catalysed by malate dehydrogenase (quinone): EKO11_1545.

## De novo purine biosynthesis, PRPP + glutamine => IMP (module M00048, complete in this genome)
1. 5-Phospho-alpha-D-ribose 1-diphosphate + L-Glutamine <=> 5-Phosphoribosylamine. 5-Phosphoribosylamine + Diphosphate + L-Glutamate <=> L-Glutamine + 5-Phospho-alpha-D-ribose 1-diphosphate + H2O (R01072, EC 2.4.2.14). Catalysed by amidophosphoribosyltransferase: EKO11_1453.
2. 5-Phosphoribosylamine <=> 5'-Phosphoribosylglycinamide. ATP + 5-Phosphoribosylamine + Glycine <=> ADP + Orthophosphate + 5'-Phosphoribosylglycinamide (R04144, EC 6.3.4.13). Catalysed by phosphoribosylamine---glycine ligase: EKO11_4315.
3. 5'-Phosphoribosylglycinamide <=> 5'-Phosphoribosyl-N-formylglycinamide. 10-Formyltetrahydrofolate + 5'-Phosphoribosylglycinamide <=> Tetrahydrofolate + 5'-Phosphoribosyl-N-formylglycinamide (R04325, EC 2.1.2.2). Catalysed by phosphoribosylglycinamide formyltransferase 1: EKO11_1234. Alternatively: Formate + ATP + 5'-Phosphoribosylglycinamide <=> ADP + Orthophosphate + 5'-Phosphoribosyl-N-formylglycinamide (R06974, EC 6.3.1.21). Catalysed by phosphoribosylglycinamide formyltransferase 2: EKO11_1921.
4. 5'-Phosphoribosyl-N-formylglycinamide <=> 2-(Formamido)-N1-(5'-phosphoribosyl)acetamidine. ATP + 5'-Phosphoribosyl-N-formylglycinamide + L-Glutamine + H2O <=> ADP + Orthophosphate + 2-(Formamido)-N1-(5'-phosphoribosyl)acetamidine + L-Glutamate (R04463, EC 6.3.5.3). Catalysed by phosphoribosylformylglycinamidine synthase: EKO11_1176.
5. 2-(Formamido)-N1-(5'-phosphoribosyl)acetamidine <=> Aminoimidazole ribotide. ATP + 2-(Formamido)-N1-(5'-phosphoribosyl)acetamidine <=> ADP + Orthophosphate + Aminoimidazole ribotide (R04208, EC 6.3.3.1). Catalysed by phosphoribosylformylglycinamidine cyclo-ligase: EKO11_1235.
6. Aminoimidazole ribotide <=> 5-Carboxyamino-1-(5-phospho-D-ribosyl)imidazole. ATP + Aminoimidazole ribotide + HCO3- <=> ADP + Orthophosphate + 5-Carboxyamino-1-(5-phospho-D-ribosyl)imidazole (R07404, EC 6.3.4.18). Catalysed by 5-(carboxyamino)imidazole ribonucleotide synthase: EKO11_3325.
7. 5-Carboxyamino-1-(5-phospho-D-ribosyl)imidazole <=> 1-(5-Phospho-D-ribosyl)-5-amino-4-imidazolecarboxylate (R07405, EC 5.4.99.18). Catalysed by 5-(carboxyamino)imidazole ribonucleotide mutase: EKO11_3324.
8. 1-(5-Phospho-D-ribosyl)-5-amino-4-imidazolecarboxylate <=> 1-(5'-Phosphoribosyl)-5-amino-4-(N-succinocarboxamide)-imidazole. ATP + 1-(5-Phospho-D-ribosyl)-5-amino-4-imidazolecarboxylate + L-Aspartate <=> ADP + Orthophosphate + 1-(5'-Phosphoribosyl)-5-amino-4-(N-succinocarboxamide)-imidazole (R04591, EC 6.3.2.6). Catalysed by phosphoribosylaminoimidazole-succinocarboxamide synthase: EKO11_1259.
